A KEGG organism pathway
Organism: Miscanthus floridulus (Eukaryotes > Plants > Monocots > Grass family)
Genes are placed on KEGG's reference pathway by orthology. The organism may not use every step.

Reaction sequence 1
(1) Acetyl-[acyl-carrier protein] + Malonyl-[acyl-carrier protein] => Acetoacetyl-[acp]. Acetyl-[acyl-carrier protein] + Malonyl-[acyl-carrier protein] <=> Acetoacetyl-[acp] + CO2 + Acyl-carrier protein (R04355, EC 2.3.1.179). Catalysed by 3-oxoacyl-[acyl-carrier-protein] synthase II: 136462954, 136466797, 136471338, 136520225, 136527105, 136530431, 136533071, 136542253, 136542299, 136542612, 136547241, 136550380, 136550424.
(2) Acetoacetyl-[acp] => (3R)-3-Hydroxybutanoyl-[acyl-carrier protein]. (3R)-3-Hydroxybutanoyl-[acyl-carrier protein] + NADP+ <=> Acetoacetyl-[acp] + NADPH + H+ (R04533, EC 1.1.1.100). Catalysed by 3-oxoacyl-[acyl-carrier protein] reductase: 136464684, 136467057, 136473858, 136487942, 136487998, 136488008, 136494727, 136496991, 136503317, 136505682, 136536694, 136536708, 136538982, 136538988, 136538991, 136539626, 136541259, 136546051.
(3) (3R)-3-Hydroxybutanoyl-[acyl-carrier protein] => But-2-enoyl-[acyl-carrier protein]. (3R)-3-Hydroxybutanoyl-[acyl-carrier protein] <=> But-2-enoyl-[acyl-carrier protein] + H2O (R04428, EC 4.2.1.59). Catalysed by 3-hydroxyacyl-[acyl-carrier-protein] dehydratase: 136471838, 136471938, 136501288, 136514288, 136518189, 136518312.
(4) But-2-enoyl-[acyl-carrier protein] => Butyryl-[acp]. Butyryl-[acp] + NAD+ <=> But-2-enoyl-[acyl-carrier protein] + NADH + H+ (R04429, EC 1.3.1.9). Catalysed by enoyl-[acyl-carrier protein] reductase I: 136500424, 136548541. Alternatively: Butyryl-[acp] + NADP+ <=> But-2-enoyl-[acyl-carrier protein] + NADPH + H+ (R04430, EC 1.3.1.10, 1.3.1.-). Catalysed by enoyl-[acyl-carrier protein] reductase I: 136500424, 136548541; mitochondrial enoyl-[acyl-carrier protein] reductase / trans-2-enoyl-CoA reductase: 136471846, 136476337, 136501743.
(5) Butyryl-[acp] + Malonyl-[acyl-carrier protein] => 3-Oxohexanoyl-[acp]. Butyryl-[acp] + Malonyl-[acyl-carrier protein] <=> 3-Oxohexanoyl-[acp] + CO2 + Acyl-carrier protein (R04952, EC 2.3.1.179). Catalysed by 3-oxoacyl-[acyl-carrier-protein] synthase II: 136462954, 136466797, 136471338, 136520225, 136527105, 136530431, 136533071, 136542253, 136542299, 136542612, 136547241, 136550380, 136550424.
(6) 3-Oxohexanoyl-[acp] => (3R)-3-Hydroxyhexanoyl-[acyl-carrier protein]. (3R)-3-Hydroxyhexanoyl-[acyl-carrier protein] + NADP+ <=> 3-Oxohexanoyl-[acp] + NADPH + H+ (R04953, EC 1.1.1.100). Catalysed by 3-oxoacyl-[acyl-carrier protein] reductase: 136464684, 136467057, 136473858, 136487942, 136487998, 136488008, 136494727, 136496991, 136503317, 136505682, 136536694, 136536708, 136538982, 136538988, 136538991, 136539626, 136541259, 136546051.
(7) (3R)-3-Hydroxyhexanoyl-[acyl-carrier protein] => trans-Hex-2-enoyl-[acp]. (3R)-3-Hydroxyhexanoyl-[acyl-carrier protein] <=> trans-Hex-2-enoyl-[acp] + H2O (R04954, EC 4.2.1.59). Catalysed by 3-hydroxyacyl-[acyl-carrier-protein] dehydratase: 136471838, 136471938, 136501288, 136514288, 136518189, 136518312.
(8) trans-Hex-2-enoyl-[acp] => Hexanoyl-[acp]. Hexanoyl-[acp] + NAD+ <=> trans-Hex-2-enoyl-[acp] + NADH + H+ (R04955, EC 1.3.1.9). Catalysed by enoyl-[acyl-carrier protein] reductase I: 136500424, 136548541. Alternatively: Hexanoyl-[acp] + NADP+ <=> trans-Hex-2-enoyl-[acp] + NADPH + H+ (R04956, EC 1.3.1.10, 1.3.1.-). Catalysed by enoyl-[acyl-carrier protein] reductase I: 136500424, 136548541; mitochondrial enoyl-[acyl-carrier protein] reductase / trans-2-enoyl-CoA reductase: 136471846, 136476337, 136501743.
(9) Hexanoyl-[acp] + Malonyl-[acyl-carrier protein] => 3-Oxooctanoyl-[acp]. Hexanoyl-[acp] + Malonyl-[acyl-carrier protein] <=> 3-Oxooctanoyl-[acp] + CO2 + Acyl-carrier protein (R04957, EC 2.3.1.179). Catalysed by 3-oxoacyl-[acyl-carrier-protein] synthase II: 136462954, 136466797, 136471338, 136520225, 136527105, 136530431, 136533071, 136542253, 136542299, 136542612, 136547241, 136550380, 136550424.
(10) 3-Oxooctanoyl-[acp] => (3R)-3-Hydroxyoctanoyl-[acyl-carrier protein]. (3R)-3-Hydroxyoctanoyl-[acyl-carrier protein] + NADP+ <=> 3-Oxooctanoyl-[acp] + NADPH + H+ (R04536, EC 1.1.1.100). Catalysed by 3-oxoacyl-[acyl-carrier protein] reductase: 136464684, 136467057, 136473858, 136487942, 136487998, 136488008, 136494727, 136496991, 136503317, 136505682, 136536694, 136536708, 136538982, 136538988, 136538991, 136539626, 136541259, 136546051.
(11) (3R)-3-Hydroxyoctanoyl-[acyl-carrier protein] => trans-Oct-2-enoyl-[acp]. (3R)-3-Hydroxyoctanoyl-[acyl-carrier protein] <=> trans-Oct-2-enoyl-[acp] + H2O (R04537, EC 4.2.1.59). Catalysed by 3-hydroxyacyl-[acyl-carrier-protein] dehydratase: 136471838, 136471938, 136501288, 136514288, 136518189, 136518312.
(12) trans-Oct-2-enoyl-[acp] => Octanoyl-[acp]. Octanoyl-[acp] + NAD+ <=> trans-Oct-2-enoyl-[acp] + NADH + H+ (R04958, EC 1.3.1.9). Catalysed by enoyl-[acyl-carrier protein] reductase I: 136500424, 136548541. Alternatively: Octanoyl-[acp] + NADP+ <=> trans-Oct-2-enoyl-[acp] + NADPH + H+ (R04959, EC 1.3.1.10, 1.3.1.-). Catalysed by enoyl-[acyl-carrier protein] reductase I: 136500424, 136548541; mitochondrial enoyl-[acyl-carrier protein] reductase / trans-2-enoyl-CoA reductase: 136471846, 136476337, 136501743.
(13) Octanoyl-[acp] + Malonyl-[acyl-carrier protein] => 3-Oxodecanoyl-[acp]. Octanoyl-[acp] + Malonyl-[acyl-carrier protein] <=> 3-Oxodecanoyl-[acp] + CO2 + Acyl-carrier protein (R04960, EC 2.3.1.179). Catalysed by 3-oxoacyl-[acyl-carrier-protein] synthase II: 136462954, 136466797, 136471338, 136520225, 136527105, 136530431, 136533071, 136542253, 136542299, 136542612, 136547241, 136550380, 136550424.
(14) 3-Oxodecanoyl-[acp] => (3R)-3-Hydroxydecanoyl-[acyl-carrier protein]. (3R)-3-Hydroxydecanoyl-[acyl-carrier protein] + NADP+ <=> 3-Oxodecanoyl-[acp] + NADPH (R04534, EC 1.1.1.100). Catalysed by 3-oxoacyl-[acyl-carrier protein] reductase: 136464684, 136467057, 136473858, 136487942, 136487998, 136488008, 136494727, 136496991, 136503317, 136505682, 136536694, 136536708, 136538982, 136538988, 136538991, 136539626, 136541259, 136546051.
(15) (3R)-3-Hydroxydecanoyl-[acyl-carrier protein] => trans-Dec-2-enoyl-[acp]. (3R)-3-Hydroxydecanoyl-[acyl-carrier protein] <=> trans-Dec-2-enoyl-[acp] + H2O (R04535, EC 4.2.1.59). Catalysed by 3-hydroxyacyl-[acyl-carrier-protein] dehydratase: 136471838, 136471938, 136501288, 136514288, 136518189, 136518312.
(16) trans-Dec-2-enoyl-[acp] => Decanoyl-[acp]. Decanoyl-[acp] + NAD+ <=> trans-Dec-2-enoyl-[acp] + NADH + H+ (R04961, EC 1.3.1.9). Catalysed by enoyl-[acyl-carrier protein] reductase I: 136500424, 136548541. Alternatively: Decanoyl-[acp] + NADP+ <=> trans-Dec-2-enoyl-[acp] + NADPH + H+ (R04962, EC 1.3.1.10, 1.3.1.-). Catalysed by enoyl-[acyl-carrier protein] reductase I: 136500424, 136548541; mitochondrial enoyl-[acyl-carrier protein] reductase / trans-2-enoyl-CoA reductase: 136471846, 136476337, 136501743.
(17) Decanoyl-[acp] + Malonyl-[acyl-carrier protein] => 3-Oxododecanoyl-[acp]. Decanoyl-[acp] + Malonyl-[acyl-carrier protein] <=> 3-Oxododecanoyl-[acp] + CO2 + Acyl-carrier protein (R04963, EC 2.3.1.179). Catalysed by 3-oxoacyl-[acyl-carrier-protein] synthase II: 136462954, 136466797, 136471338, 136520225, 136527105, 136530431, 136533071, 136542253, 136542299, 136542612, 136547241, 136550380, 136550424.
(18) 3-Oxododecanoyl-[acp] => (3R)-3-Hydroxydodecanoyl-[acyl-carrier protein]. (3R)-3-Hydroxydodecanoyl-[acyl-carrier protein] + NADP+ <=> 3-Oxododecanoyl-[acp] + NADPH + H+ (R04964, EC 1.1.1.100). Catalysed by 3-oxoacyl-[acyl-carrier protein] reductase: 136464684, 136467057, 136473858, 136487942, 136487998, 136488008, 136494727, 136496991, 136503317, 136505682, 136536694, 136536708, 136538982, 136538988, 136538991, 136539626, 136541259, 136546051.
(19) (3R)-3-Hydroxydodecanoyl-[acyl-carrier protein] => trans-Dodec-2-enoyl-[acp]. (3R)-3-Hydroxydodecanoyl-[acyl-carrier protein] <=> trans-Dodec-2-enoyl-[acp] + H2O (R04965, EC 4.2.1.59). Catalysed by 3-hydroxyacyl-[acyl-carrier-protein] dehydratase: 136471838, 136471938, 136501288, 136514288, 136518189, 136518312.
(20) trans-Dodec-2-enoyl-[acp] => Dodecanoyl-[acyl-carrier protein]. Dodecanoyl-[acyl-carrier protein] + NAD+ <=> trans-Dodec-2-enoyl-[acp] + NADH + H+ (R04724, EC 1.3.1.9). Catalysed by enoyl-[acyl-carrier protein] reductase I: 136500424, 136548541. Alternatively: Dodecanoyl-[acyl-carrier protein] + NADP+ <=> trans-Dodec-2-enoyl-[acp] + NADPH + H+ (R04725, EC 1.3.1.10, 1.3.1.-). Catalysed by enoyl-[acyl-carrier protein] reductase I: 136500424, 136548541; mitochondrial enoyl-[acyl-carrier protein] reductase / trans-2-enoyl-CoA reductase: 136471846, 136476337, 136501743.
(21) Dodecanoyl-[acyl-carrier protein] + Malonyl-[acyl-carrier protein] => 3-Oxotetradecanoyl-[acp]. Dodecanoyl-[acyl-carrier protein] + Malonyl-[acyl-carrier protein] <=> 3-Oxotetradecanoyl-[acp] + CO2 + Acyl-carrier protein (R04726, EC 2.3.1.179). Catalysed by 3-oxoacyl-[acyl-carrier-protein] synthase II: 136462954, 136466797, 136471338, 136520225, 136527105, 136530431, 136533071, 136542253, 136542299, 136542612, 136547241, 136550380, 136550424.
(22) 3-Oxotetradecanoyl-[acp] => (3R)-3-Hydroxytetradecanoyl-[acyl-carrier protein]. (3R)-3-Hydroxytetradecanoyl-[acyl-carrier protein] + NADP+ <=> 3-Oxotetradecanoyl-[acp] + NADPH + H+ (R04566, EC 1.1.1.100). Catalysed by 3-oxoacyl-[acyl-carrier protein] reductase: 136464684, 136467057, 136473858, 136487942, 136487998, 136488008, 136494727, 136496991, 136503317, 136505682, 136536694, 136536708, 136538982, 136538988, 136538991, 136539626, 136541259, 136546051.
(23) (3R)-3-Hydroxytetradecanoyl-[acyl-carrier protein] => trans-Tetradec-2-enoyl-[acp]. (3R)-3-Hydroxytetradecanoyl-[acyl-carrier protein] <=> trans-Tetradec-2-enoyl-[acp] + H2O (R04568, EC 4.2.1.59). Catalysed by 3-hydroxyacyl-[acyl-carrier-protein] dehydratase: 136471838, 136471938, 136501288, 136514288, 136518189, 136518312.
(24) trans-Tetradec-2-enoyl-[acp] => Tetradecanoyl-[acp]. Tetradecanoyl-[acp] + NAD+ <=> trans-Tetradec-2-enoyl-[acp] + NADH + H+ (R04966, EC 1.3.1.9). Catalysed by enoyl-[acyl-carrier protein] reductase I: 136500424, 136548541. Alternatively: Tetradecanoyl-[acp] + NADP+ <=> trans-Tetradec-2-enoyl-[acp] + NADPH + H+ (R04967, EC 1.3.1.10, 1.3.1.-). Catalysed by enoyl-[acyl-carrier protein] reductase I: 136500424, 136548541; mitochondrial enoyl-[acyl-carrier protein] reductase / trans-2-enoyl-CoA reductase: 136471846, 136476337, 136501743.
(25) Tetradecanoyl-[acp] + Malonyl-[acyl-carrier protein] => 3-Oxohexadecanoyl-[acp]. Tetradecanoyl-[acp] + Malonyl-[acyl-carrier protein] <=> 3-Oxohexadecanoyl-[acp] + CO2 + Acyl-carrier protein (R04968, EC 2.3.1.179). Catalysed by 3-oxoacyl-[acyl-carrier-protein] synthase II: 136462954, 136466797, 136471338, 136520225, 136527105, 136530431, 136533071, 136542253, 136542299, 136542612, 136547241, 136550380, 136550424.
(26) 3-Oxohexadecanoyl-[acp] => (3R)-3-Hydroxypalmitoyl-[acyl-carrier protein]. (3R)-3-Hydroxypalmitoyl-[acyl-carrier protein] + NADP+ <=> 3-Oxohexadecanoyl-[acp] + NADPH + H+ (R04543, EC 1.1.1.100). Catalysed by 3-oxoacyl-[acyl-carrier protein] reductase: 136464684, 136467057, 136473858, 136487942, 136487998, 136488008, 136494727, 136496991, 136503317, 136505682, 136536694, 136536708, 136538982, 136538988, 136538991, 136539626, 136541259, 136546051.
(27) (3R)-3-Hydroxypalmitoyl-[acyl-carrier protein] => trans-Hexadec-2-enoyl-[acp]. (3R)-3-Hydroxypalmitoyl-[acyl-carrier protein] <=> trans-Hexadec-2-enoyl-[acp] + H2O (R04544, EC 4.2.1.59). Catalysed by 3-hydroxyacyl-[acyl-carrier-protein] dehydratase: 136471838, 136471938, 136501288, 136514288, 136518189, 136518312.
(28) trans-Hexadec-2-enoyl-[acp] => Hexadecanoyl-[acp]. Hexadecanoyl-[acp] + NAD+ <=> trans-Hexadec-2-enoyl-[acp] + NADH + H+ (R04969, EC 1.3.1.9). Catalysed by enoyl-[acyl-carrier protein] reductase I: 136500424, 136548541. Alternatively: Hexadecanoyl-[acp] + NADP+ <=> trans-Hexadec-2-enoyl-[acp] + NADPH + H+ (R04970, EC 1.3.1.10, 1.3.1.-). Catalysed by enoyl-[acyl-carrier protein] reductase I: 136500424, 136548541; mitochondrial enoyl-[acyl-carrier protein] reductase / trans-2-enoyl-CoA reductase: 136471846, 136476337, 136501743.

Reaction sequence 2
(1) Palmitoyl-CoA => trans-Hexadec-2-enoyl-CoA. Palmitoyl-CoA + FAD <=> trans-Hexadec-2-enoyl-CoA + FADH2 (R01279, EC 1.3.3.6, 1.3.8.7). Catalysed by acyl-CoA oxidase: 136451611, 136453534, 136456815, 136456817, 136457722, 136485383, 136485456, 136497828, 136511727, 136513067, 136513405, 136516605, 136519604, 136520161, 136526708, 136527706, 136534994, 136534998, 136544211; acyl-CoA dehydrogenase: 136547466, 136550577.
(2) trans-Hexadec-2-enoyl-CoA <=> (S)-3-Hydroxyhexadecanoyl-CoA. (S)-3-Hydroxyhexadecanoyl-CoA <=> trans-Hexadec-2-enoyl-CoA + H2O (R04738, EC 4.2.1.17). Catalysed by enoyl-CoA hydratase: 136466477, 136540049, 136540061; enoyl-CoA hydratase/3-hydroxyacyl-CoA dehydrogenase: 136449960, 136452145, 136466989, 136467006, 136476157, 136512412, 136512435, 136516534.
(3) (S)-3-Hydroxyhexadecanoyl-CoA <=> 3-Oxopalmitoyl-CoA. (S)-3-Hydroxyhexadecanoyl-CoA + NAD+ <=> 3-Oxopalmitoyl-CoA + NADH + H+ (R04737, EC 1.1.1.211, 1.1.1.35). Catalysed by enoyl-CoA hydratase/3-hydroxyacyl-CoA dehydrogenase: 136449960, 136452145, 136466989, 136467006, 136476157, 136512412, 136512435, 136516534.
(4) 3-Oxopalmitoyl-CoA <=> Tetradecanoyl-CoA + Acetyl-CoA. Tetradecanoyl-CoA + Acetyl-CoA <=> CoA + 3-Oxopalmitoyl-CoA (R03991, EC 2.3.1.16). Catalysed by acetyl-CoA acyltransferase 1: 136464777, 136464849, 136478362, 136488096, 136521065, 136538998.
(5) Tetradecanoyl-CoA => trans-Tetradec-2-enoyl-CoA. Tetradecanoyl-CoA + FAD <=> trans-Tetradec-2-enoyl-CoA + FADH2 (R03990, EC 1.3.3.6, 1.3.8.7). Catalysed by acyl-CoA oxidase: 136451611, 136453534, 136456815, 136456817, 136457722, 136485383, 136485456, 136497828, 136511727, 136513067, 136513405, 136516605, 136519604, 136520161, 136526708, 136527706, 136534994, 136534998, 136544211; acyl-CoA dehydrogenase: 136547466, 136550577.
(6) trans-Tetradec-2-enoyl-CoA <=> (S)-3-Hydroxytetradecanoyl-CoA. (S)-3-Hydroxytetradecanoyl-CoA <=> trans-Tetradec-2-enoyl-CoA + H2O (R04740, EC 4.2.1.17). Catalysed by enoyl-CoA hydratase: 136466477, 136540049, 136540061; enoyl-CoA hydratase/3-hydroxyacyl-CoA dehydrogenase: 136449960, 136452145, 136466989, 136467006, 136476157, 136512412, 136512435, 136516534.
(7) (S)-3-Hydroxytetradecanoyl-CoA <=> 3-Oxotetradecanoyl-CoA. (S)-3-Hydroxytetradecanoyl-CoA + NAD+ <=> 3-Oxotetradecanoyl-CoA + NADH (R04739, EC 1.1.1.211, 1.1.1.35). Catalysed by enoyl-CoA hydratase/3-hydroxyacyl-CoA dehydrogenase: 136449960, 136452145, 136466989, 136467006, 136476157, 136512412, 136512435, 136516534.
(8) 3-Oxotetradecanoyl-CoA <=> Lauroyl-CoA + Acetyl-CoA. Lauroyl-CoA + Acetyl-CoA <=> CoA + 3-Oxotetradecanoyl-CoA (R03858, EC 2.3.1.16). Catalysed by acetyl-CoA acyltransferase 1: 136464777, 136464849, 136478362, 136488096, 136521065, 136538998.
(9) Lauroyl-CoA => 2-trans-Dodecenoyl-CoA. Lauroyl-CoA + FAD <=> 2-trans-Dodecenoyl-CoA + FADH2 (R03857, EC 1.3.3.6, 1.3.8.7). Catalysed by acyl-CoA oxidase: 136451611, 136453534, 136456815, 136456817, 136457722, 136485383, 136485456, 136497828, 136511727, 136513067, 136513405, 136516605, 136519604, 136520161, 136526708, 136527706, 136534994, 136534998, 136544211; acyl-CoA dehydrogenase: 136547466, 136550577.
(10) 2-trans-Dodecenoyl-CoA <=> (S)-3-Hydroxydodecanoyl-CoA. (S)-3-Hydroxydodecanoyl-CoA <=> 2-trans-Dodecenoyl-CoA + H2O (R04170, EC 4.2.1.17). Catalysed by enoyl-CoA hydratase: 136466477, 136540049, 136540061; enoyl-CoA hydratase/3-hydroxyacyl-CoA dehydrogenase: 136449960, 136452145, 136466989, 136467006, 136476157, 136512412, 136512435, 136516534.
(11) (S)-3-Hydroxydodecanoyl-CoA <=> 3-Oxododecanoyl-CoA. (S)-3-Hydroxydodecanoyl-CoA + NAD+ <=> 3-Oxododecanoyl-CoA + NADH + H+ (R04741, EC 1.1.1.211, 1.1.1.35). Catalysed by enoyl-CoA hydratase/3-hydroxyacyl-CoA dehydrogenase: 136449960, 136452145, 136466989, 136467006, 136476157, 136512412, 136512435, 136516534.
(12) 3-Oxododecanoyl-CoA <=> Decanoyl-CoA + Acetyl-CoA. Decanoyl-CoA + Acetyl-CoA <=> CoA + 3-Oxododecanoyl-CoA (R04742, EC 2.3.1.16). Catalysed by acetyl-CoA acyltransferase 1: 136464777, 136464849, 136478362, 136488096, 136521065, 136538998.
(13) Decanoyl-CoA => trans-Dec-2-enoyl-CoA. Decanoyl-CoA + FAD <=> trans-Dec-2-enoyl-CoA + FADH2 (R04754, EC 1.3.3.6, 1.3.8.7). Catalysed by acyl-CoA oxidase: 136451611, 136453534, 136456815, 136456817, 136457722, 136485383, 136485456, 136497828, 136511727, 136513067, 136513405, 136516605, 136519604, 136520161, 136526708, 136527706, 136534994, 136534998, 136544211; acyl-CoA dehydrogenase: 136547466, 136550577.
(14) trans-Dec-2-enoyl-CoA <=> (S)-Hydroxydecanoyl-CoA. (S)-Hydroxydecanoyl-CoA <=> trans-Dec-2-enoyl-CoA + H2O (R04744, EC 4.2.1.17). Catalysed by enoyl-CoA hydratase: 136466477, 136540049, 136540061; enoyl-CoA hydratase/3-hydroxyacyl-CoA dehydrogenase: 136449960, 136452145, 136466989, 136467006, 136476157, 136512412, 136512435, 136516534.
(15) (S)-Hydroxydecanoyl-CoA <=> 3-Oxodecanoyl-CoA. (S)-Hydroxydecanoyl-CoA + NAD+ <=> 3-Oxodecanoyl-CoA + NADH + H+ (R04743, EC 1.1.1.211, 1.1.1.35). Catalysed by enoyl-CoA hydratase/3-hydroxyacyl-CoA dehydrogenase: 136449960, 136452145, 136466989, 136467006, 136476157, 136512412, 136512435, 136516534.
(16) 3-Oxodecanoyl-CoA <=> Octanoyl-CoA + Acetyl-CoA. Octanoyl-CoA + Acetyl-CoA <=> CoA + 3-Oxodecanoyl-CoA (R03778, EC 2.3.1.16). Catalysed by acetyl-CoA acyltransferase 1: 136464777, 136464849, 136478362, 136488096, 136521065, 136538998.
(17) Octanoyl-CoA => trans-Oct-2-enoyl-CoA. Octanoyl-CoA + FAD <=> trans-Oct-2-enoyl-CoA + FADH2 (R03777, EC 1.3.3.6, 1.3.8.7). Catalysed by acyl-CoA oxidase: 136451611, 136453534, 136456815, 136456817, 136457722, 136485383, 136485456, 136497828, 136511727, 136513067, 136513405, 136516605, 136519604, 136520161, 136526708, 136527706, 136534994, 136534998, 136544211; acyl-CoA dehydrogenase: 136547466, 136550577.
(18) trans-Oct-2-enoyl-CoA <=> (S)-3-Hydroxyoctanoyl-CoA. (S)-3-Hydroxyoctanoyl-CoA <=> trans-Oct-2-enoyl-CoA + H2O (R04746, EC 4.2.1.17). Catalysed by enoyl-CoA hydratase: 136466477, 136540049, 136540061; enoyl-CoA hydratase/3-hydroxyacyl-CoA dehydrogenase: 136449960, 136452145, 136466989, 136467006, 136476157, 136512412, 136512435, 136516534.
(19) (S)-3-Hydroxyoctanoyl-CoA <=> 3-Oxooctanoyl-CoA. (S)-3-Hydroxyoctanoyl-CoA + NAD+ <=> 3-Oxooctanoyl-CoA + NADH + H+ (R04745, EC 1.1.1.211, 1.1.1.35). Catalysed by enoyl-CoA hydratase/3-hydroxyacyl-CoA dehydrogenase: 136449960, 136452145, 136466989, 136467006, 136476157, 136512412, 136512435, 136516534.
(20) 3-Oxooctanoyl-CoA <=> Hexanoyl-CoA + Acetyl-CoA. Hexanoyl-CoA + Acetyl-CoA <=> CoA + 3-Oxooctanoyl-CoA (R04747, EC 2.3.1.16). Catalysed by acetyl-CoA acyltransferase 1: 136464777, 136464849, 136478362, 136488096, 136521065, 136538998.
(21) Hexanoyl-CoA => trans-Hex-2-enoyl-CoA. Hexanoyl-CoA + FAD <=> trans-Hex-2-enoyl-CoA + FADH2 (R04751, EC 1.3.3.6, 1.3.8.7). Catalysed by acyl-CoA oxidase: 136451611, 136453534, 136456815, 136456817, 136457722, 136485383, 136485456, 136497828, 136511727, 136513067, 136513405, 136516605, 136519604, 136520161, 136526708, 136527706, 136534994, 136534998, 136544211; acyl-CoA dehydrogenase: 136547466, 136550577.
(22) trans-Hex-2-enoyl-CoA <=> (S)-Hydroxyhexanoyl-CoA. (S)-Hydroxyhexanoyl-CoA <=> trans-Hex-2-enoyl-CoA + H2O (R04749, EC 4.2.1.17). Catalysed by enoyl-CoA hydratase: 136466477, 136540049, 136540061; enoyl-CoA hydratase/3-hydroxyacyl-CoA dehydrogenase: 136449960, 136452145, 136466989, 136467006, 136476157, 136512412, 136512435, 136516534.
(23) (S)-Hydroxyhexanoyl-CoA <=> 3-Oxohexanoyl-CoA. (S)-Hydroxyhexanoyl-CoA + NAD+ <=> 3-Oxohexanoyl-CoA + NADH + H+ (R04748, EC 1.1.1.211, 1.1.1.35). Catalysed by enoyl-CoA hydratase/3-hydroxyacyl-CoA dehydrogenase: 136449960, 136452145, 136466989, 136467006, 136476157, 136512412, 136512435, 136516534.
(24) 3-Oxohexanoyl-CoA <=> Butanoyl-CoA + Acetyl-CoA. Acetyl-CoA + Butanoyl-CoA <=> CoA + 3-Oxohexanoyl-CoA (R01177, EC 2.3.1.16, 2.3.1.9). Catalysed by acetyl-CoA C-acetyltransferase: 136505122, 136505288, 136539701, 136539750, 136543480, 136543860; acetyl-CoA acyltransferase 1: 136464777, 136464849, 136478362, 136488096, 136521065, 136538998.
(25) Butanoyl-CoA <=> Crotonoyl-CoA. Butanoyl-CoA + FAD <=> FADH2 + Crotonoyl-CoA (R01175, EC 1.3.3.6, 1.3.8.7). Catalysed by acyl-CoA oxidase: 136451611, 136453534, 136456815, 136456817, 136457722, 136485383, 136485456, 136497828, 136511727, 136513067, 136513405, 136516605, 136519604, 136520161, 136526708, 136527706, 136534994, 136534998, 136544211; acyl-CoA dehydrogenase: 136547466, 136550577.
(26) Crotonoyl-CoA <=> (S)-3-Hydroxybutanoyl-CoA. (S)-3-Hydroxybutanoyl-CoA <=> Crotonoyl-CoA + H2O (R03026, EC 4.2.1.17). Catalysed by enoyl-CoA hydratase: 136466477, 136540049, 136540061; enoyl-CoA hydratase/3-hydroxyacyl-CoA dehydrogenase: 136449960, 136452145, 136466989, 136467006, 136476157, 136512412, 136512435, 136516534.
(27) (S)-3-Hydroxybutanoyl-CoA <=> Acetoacetyl-CoA. (S)-3-Hydroxybutanoyl-CoA + NAD+ <=> Acetoacetyl-CoA + NADH + H+ (R01975, EC 1.1.1.35). Catalysed by enoyl-CoA hydratase/3-hydroxyacyl-CoA dehydrogenase: 136449960, 136452145, 136466989, 136467006, 136476157, 136512412, 136512435, 136516534.
(28) Acetoacetyl-CoA <=> Acetyl-CoA. 2 Acetyl-CoA <=> CoA + Acetoacetyl-CoA (R00238, EC 2.3.1.16, 2.3.1.9). Catalysed by acetyl-CoA C-acetyltransferase: 136505122, 136505288, 136539701, 136539750, 136543480, 136543860; acetyl-CoA acyltransferase 1: 136464777, 136464849, 136478362, 136488096, 136521065, 136538998.

Reaction sequence 3 (genes listed for only part of it)
(1) Acetyl-CoA => Malonyl-CoA. ATP + Acetyl-CoA + HCO3- <=> ADP + Orthophosphate + Malonyl-CoA (R00742, EC 6.4.1.2). Catalysed by acetyl-CoA carboxylase / biotin carboxylase 1: 136494486, 136495338, 136526691, 136538074.
(2) Malonyl-CoA => Malonyl-[acyl-carrier protein]. Malonyl-CoA + Acyl-carrier protein <=> CoA + Malonyl-[acyl-carrier protein] (R01626, EC 2.3.1.39). Catalysed by [acyl-carrier-protein] S-malonyltransferase: 136496411, 136540106, 136540825, 136546524.
(3) From the substrate of step 1: Acetyl-CoA => Acetyl-[acyl-carrier protein]. Reaction R01624. No gene is listed for this step.
(4) Acetyl-[acyl-carrier protein] + Malonyl-[acyl-carrier protein] => Acetoacetyl-[acp]. Reaction R04355 (136462954, 136466797, 136471338, 136520225, 136527105, 136530431, 136533071, 136542253, 136542299, 136542612, 136547241, 136550380, 136550424), as in step 1 of reaction sequence 1.
  Alternative to steps 3-4: Acetyl-CoA + Malonyl-[acyl-carrier protein] => Acetoacetyl-[acp]. Acetyl-CoA + Malonyl-[acyl-carrier protein] <=> Acetoacetyl-[acp] + CoA + CO2 (R10707, EC 2.3.1.180). Catalysed by 3-oxoacyl-[acyl-carrier-protein] synthase III: 136493825, 136493864, 136497057.

Reaction sequence 4 (genes listed for only part of it)
(1) (6Z,9Z,12Z,15Z,18Z,21Z)-Tetracosahexaenoyl-CoA => (2E,6Z,9Z,12Z,15Z,18Z,21Z)-Tetracosaheptaenoyl-CoA. (6Z,9Z,12Z,15Z,18Z,21Z)-Tetracosahexaenoyl-CoA + Oxygen <=> (2E,6Z,9Z,12Z,15Z,18Z,21Z)-Tetracosaheptaenoyl-CoA + Hydrogen peroxide (R07934, EC 1.3.3.6). Catalysed by acyl-CoA oxidase: 136451611, 136453534, 136456815, 136456817, 136457722, 136485383, 136485456, 136497828, 136511727, 136513067, 136513405, 136516605, 136519604, 136520161, 136526708, 136527706, 136534994, 136534998, 136544211.
(2) (2E,6Z,9Z,12Z,15Z,18Z,21Z)-Tetracosaheptaenoyl-CoA => (3R,6Z,9Z,12Z,15Z,18Z,21Z)-3-Hydroxytetracosahexaenoyl-CoA. Reaction R07935. No gene is listed for this step.
(3) (3R,6Z,9Z,12Z,15Z,18Z,21Z)-3-Hydroxytetracosahexaenoyl-CoA => (6Z,9Z,12Z,15Z,18Z,21Z)-3-Oxotetracosahexaenoyl-CoA. Reaction R07936. No gene is listed for this step.
(4) (6Z,9Z,12Z,15Z,18Z,21Z)-3-Oxotetracosahexaenoyl-CoA => (4Z,7Z,10Z,13Z,16Z,19Z)-Docosahexaenoyl-CoA. (4Z,7Z,10Z,13Z,16Z,19Z)-Docosahexaenoyl-CoA + Acetyl-CoA <=> CoA + (6Z,9Z,12Z,15Z,18Z,21Z)-3-Oxotetracosahexaenoyl-CoA (R07937, EC 2.3.1.16). Catalysed by acetyl-CoA acyltransferase 1: 136464777, 136464849, 136478362, 136488096, 136521065, 136538998.
(5) New starting compound: (6Z,9Z,12Z,15Z,18Z)-Tetracosapentaenoyl-CoA => (2E,6Z,9Z,12Z,15Z,18Z)-Tetracosahexaenoyl-CoA. (6Z,9Z,12Z,15Z,18Z)-Tetracosapentaenoyl-CoA + Oxygen <=> (2E,6Z,9Z,12Z,15Z,18Z)-Tetracosahexaenoyl-CoA + Hydrogen peroxide (R07950, EC 1.3.3.6). Catalysed by acyl-CoA oxidase: 136451611, 136453534, 136456815, 136456817, 136457722, 136485383, 136485456, 136497828, 136511727, 136513067, 136513405, 136516605, 136519604, 136520161, 136526708, 136527706, 136534994, 136534998, 136544211.
(6) (2E,6Z,9Z,12Z,15Z,18Z)-Tetracosahexaenoyl-CoA => (3R,6Z,9Z,12Z,15Z,18Z)-3-Hydroxytetracosapentaenoyl-CoA. Reaction R07951. No gene is listed for this step.
(7) (3R,6Z,9Z,12Z,15Z,18Z)-3-Hydroxytetracosapentaenoyl-CoA => (6Z,9Z,12Z,15Z,18Z)-3-Oxotetracosapentaenoyl-CoA. Reaction R07952. No gene is listed for this step.
(8) (6Z,9Z,12Z,15Z,18Z)-3-Oxotetracosapentaenoyl-CoA => (4Z,7Z,10Z,13Z,16Z)-Docosapentaenoyl-CoA. (4Z,7Z,10Z,13Z,16Z)-Docosapentaenoyl-CoA + Acetyl-CoA <=> CoA + (6Z,9Z,12Z,15Z,18Z)-3-Oxotetracosapentaenoyl-CoA (R07953, EC 2.3.1.16). Catalysed by acetyl-CoA acyltransferase 1: 136464777, 136464849, 136478362, 136488096, 136521065, 136538998.

Further reactions
  trans-Hex-2-enoyl-CoA => Hexanoyl-CoA. trans-Hex-2-enoyl-CoA + NADPH + H+ <=> Hexanoyl-CoA + NADP+ (R06985, EC 1.3.1.38). Catalysed by mitochondrial enoyl-[acyl-carrier protein] reductase / trans-2-enoyl-CoA reductase: 136471846, 136476337, 136501743.
  trans-Oct-2-enoyl-CoA => Octanoyl-CoA. Octanoyl-CoA + NADP+ <=> trans-Oct-2-enoyl-CoA + NADPH + H+ (R03776, EC 1.3.1.38). Catalysed by mitochondrial enoyl-[acyl-carrier protein] reductase / trans-2-enoyl-CoA reductase: 136471846, 136476337, 136501743.
  trans-Dec-2-enoyl-CoA => Decanoyl-CoA. Decanoyl-CoA + NADP+ <=> trans-Dec-2-enoyl-CoA + NADPH + H+ (R04753, EC 1.3.1.38). Catalysed by mitochondrial enoyl-[acyl-carrier protein] reductase / trans-2-enoyl-CoA reductase: 136471846, 136476337, 136501743.
  2-trans-Dodecenoyl-CoA => Lauroyl-CoA. Lauroyl-CoA + NADP+ <=> 2-trans-Dodecenoyl-CoA + NADPH + H+ (R03856, EC 1.3.1.38). Catalysed by mitochondrial enoyl-[acyl-carrier protein] reductase / trans-2-enoyl-CoA reductase: 136471846, 136476337, 136501743.
  trans-Tetradec-2-enoyl-CoA => Tetradecanoyl-CoA. Tetradecanoyl-CoA + NADP+ <=> trans-Tetradec-2-enoyl-CoA + NADPH + H+ (R03989, EC 1.3.1.38). Catalysed by mitochondrial enoyl-[acyl-carrier protein] reductase / trans-2-enoyl-CoA reductase: 136471846, 136476337, 136501743.
  trans-Hexadec-2-enoyl-CoA => Palmitoyl-CoA. Palmitoyl-CoA + NADP+ <=> trans-Hexadec-2-enoyl-CoA + NADPH + H+ (R01278, EC 1.3.1.38). Catalysed by mitochondrial enoyl-[acyl-carrier protein] reductase / trans-2-enoyl-CoA reductase: 136471846, 136476337, 136501743.
  Hexadecanoic acid => Palmitoyl-CoA. ATP + Hexadecanoic acid + CoA <=> AMP + Palmitoyl-CoA + Diphosphate (R01280, EC 6.2.1.3). Catalysed by long-chain-fatty-acid---CoA ligase: 136450240, 136450245, 136450301, 136456311, 136456377, 136481559, 136482236, 136483333, 136483507, 136486104, 136486125, 136486922, 136487689, 136487823, 136489895, 136490104, 136504542, 136504596, 136506103, 136506817, 136511934, 136514367, 136514912, 136517292, 136518038, 136519676.
  Hexadecanoyl-[acp] => Hexadecanoic acid. Hexadecanoyl-[acp] + H2O <=> Acyl-carrier protein + Hexadecanoic acid (R01706, EC 3.1.2.14). Catalysed by fatty acyl-ACP thioesterase B: 136466834, 136520594, 136527573, 136527911, 136528504, 136528554, 136532613, 136545692, 136545759.
  Hexadecanoyl-[acp] => 3-Oxostearoyl-[acp]. Hexadecanoyl-[acp] + Malonyl-[acyl-carrier protein] <=> 3-Oxostearoyl-[acp] + Acyl-carrier protein + CO2 (R07762, EC 2.3.1.179). Catalysed by 3-oxoacyl-[acyl-carrier-protein] synthase II: 136462954, 136466797, 136471338, 136520225, 136527105, 136530431, 136533071, 136542253, 136542299, 136542612, 136547241, 136550380, 136550424.
  3-Oxostearoyl-[acp] => (3R)-3-Hydroxyoctadecanoyl-[acyl-carrier protein]. 3-Oxostearoyl-[acp] + NADPH + H+ <=> (3R)-3-Hydroxyoctadecanoyl-[acyl-carrier protein] + NADP+ (R07763, EC 1.1.1.100). Catalysed by 3-oxoacyl-[acyl-carrier protein] reductase: 136464684, 136467057, 136473858, 136487942, 136487998, 136488008, 136494727, 136496991, 136503317, 136505682, 136536694, 136536708, 136538982, 136538988, 136538991, 136539626, 136541259, 136546051.
  (3R)-3-Hydroxyoctadecanoyl-[acyl-carrier protein] => (2E)-Octadecenoyl-[acp]. (3R)-3-Hydroxyoctadecanoyl-[acyl-carrier protein] <=> (2E)-Octadecenoyl-[acp] + H2O (R07764, EC 2.3.1.-, 4.2.1.-). Catalysed by 3-hydroxyacyl-[acyl-carrier-protein] dehydratase: 136471838, 136471938, 136501288, 136514288, 136518189, 136518312.
  (2E)-Octadecenoyl-[acp] => Octadecanoyl-[acyl-carrier protein]. (2E)-Octadecenoyl-[acp] + NADH + H+ <=> Octadecanoyl-[acyl-carrier protein] + NAD+ (R07765, EC 1.3.1.9). Catalysed by enoyl-[acyl-carrier protein] reductase I: 136500424, 136548541.
  Links Octadecanoyl-[acyl-carrier protein] and Oleoyl-[acyl-carrier protein]. Octadecanoyl-[acyl-carrier protein] + 2 Reduced ferredoxin + Oxygen + 2 H+ <=> Oleoyl-[acyl-carrier protein] + 2 Oxidized ferredoxin + 2 H2O (R03370, EC 1.14.19.2). Catalysed by acyl-[acyl-carrier protein] desaturase: 136451019, 136457043, 136459567, 136471972, 136477432, 136477445, 136490581, 136491566, 136494384, 136494754, 136496718, 136501214, 136522109, 136539257, 136539258, 136542636, 136549990.
  Palmitoyl-CoA => Hexadecanoic acid. Palmitoyl-CoA + H2O <=> CoA + Hexadecanoic acid (R01274, EC 3.1.2.22). Catalysed by palmitoyl-protein thioesterase: 136540342.
  3-Oxostearoyl-CoA => 3-Hydroxyoctadecanoyl-CoA. 3-Oxostearoyl-CoA + NADPH + H+ <=> 3-Hydroxyoctadecanoyl-CoA + NADP+ (R07759, EC 1.1.1.330). Catalysed by 17beta-estradiol 17-dehydrogenase / very-long-chain 3-oxoacyl-CoA reductase: 136463733, 136490827, 136493367, 136497199, 136497839, 136498040, 136499155, 136520975, 136520991, 136521526, 136521644, 136523845.
  3-Hydroxyoctadecanoyl-CoA => (2E)-Octadecenoyl-CoA. 3-Hydroxyoctadecanoyl-CoA <=> (2E)-Octadecenoyl-CoA + H2O (R07760, EC 4.2.1.134). Catalysed by very-long-chain (3R)-3-hydroxyacyl-CoA dehydratase: 136451623, 136451624, 136461790, 136461791, 136504262, 136505656, 136517631, 136517783.
  (2E)-Octadecenoyl-CoA => Stearoyl-CoA. (2E)-Octadecenoyl-CoA + NADPH + H+ <=> Stearoyl-CoA + NADP+ (R07761, EC 1.3.1.93). Catalysed by very-long-chain enoyl-CoA reductase: 136449585, 136461792.
  Links Oleoyl-CoA and Linoleoyl-CoA. Oleoyl-CoA + 2 Ferrocytochrome b5 + Oxygen + 2 H+ <=> Linoleoyl-CoA + 2 Ferricytochrome b5 + 2 H2O (R11043, EC 1.14.19.6). Catalysed by omega-6 fatty acid desaturase / acyl-lipid omega-6 desaturase (Delta-12 desaturase): 136467571, 136467616, 136474671, 136477988, 136542987.
  Malonate => Malonyl-CoA. ATP + Malonate + CoA <=> AMP + Diphosphate + Malonyl-CoA (R12300, EC 6.2.1.76, 6.2.1.-). Catalysed by malonyl-CoA/methylmalonyl-CoA synthetase: 136456588, 136530915, 136532379.

The pathway described above: Fatty acid metabolism - Miscanthus floridulus
KEGG pathway mflo01212
Class: Pathway map

Modules complete in this genome
  beta-Oxidation, acyl-CoA synthesis (M00086)
  Fatty acid elongation in endoplasmic reticulum (M00415)
  Fatty acid biosynthesis, initiation (M00082)
  Fatty acid biosynthesis, elongation (M00083)
  beta-Oxidation (M00087)
